Monobactam biosynthesis - Cronobacter sakazakii ATCC 29544
KEGG pathway csj00261
Organism: Cronobacter sakazakii ATCC 29544 (Prokaryotes > Bacteria > Enterobacteria > Cronobacter)
Derived from the reference map by orthology, which does not show that the pathway is active here.
Class: Metabolism > Biosynthesis of other secondary metabolites

Reactions:
L-Aspartate => 4-Phospho-L-aspartate. ATP + L-Aspartate <=> ADP + 4-Phospho-L-aspartate (R00480, EC 2.7.2.4). Catalysed by aspartate kinase: CSK29544_01352; bifunctional aspartokinase / homoserine dehydrogenase 1: CSK29544_00266; bifunctional aspartokinase / homoserine dehydrogenase 2: CSK29544_00770.
Sulfate => Adenylyl sulfate. ATP + Sulfate <=> Diphosphate + Adenylyl sulfate (R00529, EC 2.7.7.4). Catalysed by sulfate adenylyltransferase subunit 1: CSK29544_01786; sulfate adenylyltransferase subunit 2: CSK29544_01785.
Pyruvate + L-Aspartate 4-semialdehyde => (2S,4S)-4-Hydroxy-2,3,4,5-tetrahydrodipicolinate. L-Aspartate 4-semialdehyde + Pyruvate <=> (2S,4S)-4-Hydroxy-2,3,4,5-tetrahydrodipicolinate + H2O (R10147, EC 4.3.3.7). Catalysed by 4-hydroxy-tetrahydrodipicolinate synthase: CSK29544_01980.
(2S,4S)-4-Hydroxy-2,3,4,5-tetrahydrodipicolinate => 2,3,4,5-Tetrahydrodipicolinate. 2,3,4,5-Tetrahydrodipicolinate + NAD+ + H2O <=> (2S,4S)-4-Hydroxy-2,3,4,5-tetrahydrodipicolinate + NADH + H+ (R04198, EC 1.17.1.8). Catalysed by 4-hydroxy-tetrahydrodipicolinate reductase: CSK29544_00230.
(2S,4S)-4-Hydroxy-2,3,4,5-tetrahydrodipicolinate => 2,3,4,5-Tetrahydrodipicolinate. 2,3,4,5-Tetrahydrodipicolinate + NADP+ + H2O <=> (2S,4S)-4-Hydroxy-2,3,4,5-tetrahydrodipicolinate + NADPH + H+ (R04199, EC 1.17.1.8). Catalysed by 4-hydroxy-tetrahydrodipicolinate reductase: CSK29544_00230.

Other genes on the map:
CSK29544_01197: aspartate-semialdehyde dehydrogenase [K00133; EC 1.2.1.11]
